One subsystem of KBase model GCF_000590925.1, a genome-scale metabolic model of Roseicyclus elongatus DSM 19469: 14 reactions and 8 genes.
The model file names no subsystems; reactions are grouped by the subsystem or pathway that their identifiers have in BiGG, VMH, KEGG or MetaCyc, so a group may be only a fragment of its pathway.

- NADPH + H+ + 1-Hydroxy-2-methyl-2-butenyl 4-diphosphate -> H2O + NADP + DMAPP in the cytosol. dimethyallyl diphosphate:NADP+ oxidoreductase (EC 1.17.1.2), encoded by ROSELON_RS07010. KEGG R07219.
- Isopentenyldiphosphate <-> DMAPP in the cytosol. Isopentenyl-diphosphate delta3-delta2-isomerase (EC 5.3.3.2), encoded by ROSELON_RS05120. KEGG R01123.
- Isopentenyldiphosphate + DMAPP -> PPi + H+ + Geranyldiphosphate in the cytosol. Dimethylallyl-diphosphate:isopentenyl-diphosphate (EC 2.5.1.1), encoded by ROSELON_RS05055 and ROSELON_RS05650. KEGG R01658.
- Isopentenyldiphosphate + Geranyldiphosphate -> PPi + H+ + Farnesyldiphosphate in the cytosol. Geranyl-diphosphate:isopentenyl-diphosphate geranyltrans-transferase (EC 2.5.1.10), encoded by ROSELON_RS05055 and ROSELON_RS05650. KEGG R02003.
- Isopentenyldiphosphate + Farnesyldiphosphate -> PPi + H+ + Geranylgeranyl diphosphate in the cytosol. trans,trans-Farnesyl-diphosphate:isopentenyl-diphosphate farnesyltranstransferase (EC 2.5.1.29), encoded by ROSELON_RS05055. KEGG R02061.
- 8 Isopentenyldiphosphate + Farnesyldiphosphate <-> 8 PPi + 8 H+ + Bactoprenyl diphosphate in the cytosol. Undecaprenyl diphosphate synthase (EC 2.5.1.31), encoded by ROSELON_RS12575.
- 3 Isopentenyldiphosphate + Farnesyldiphosphate -> 3 PPi + 3 H+ + all-trans-Hexaprenyl diphosphate in the cytosol. (2E,6E)-farnesyl-diphosphate:isopentenyl-diphosphate farnesyltranstransferase (adding 3 isopentenyl units) (EC 2.5.1.83), no gene assigned. KEGG R09245.
- NADP + 2-C-methyl-D-erythritol4-phosphate <-> NADPH + H+ + 1-deoxy-D-xylulose5-phosphate in the cytosol. 1-Deoxy-D-xylulose-5-phosphate isomeroreductase (EC 1.1.1.267), encoded by ROSELON_RS12585. KEGG R05688.
- NADH + H+ + 1-Hydroxy-2-methyl-2-butenyl 4-diphosphate -> H2O + NAD + DMAPP in the cytosol. 1-hydroxy-2-methyl-2-(E)-butenyl 4-diphosphate reductase (dmpp) (EC 1.17.1.2), encoded by ROSELON_RS07010. KEGG R08210.
- NADH + H+ + 1-Hydroxy-2-methyl-2-butenyl 4-diphosphate -> H2O + NAD + Isopentenyldiphosphate in the cytosol. isopentenyl-diphosphate:NAD+ oxidoreductase (EC 1.17.1.2), encoded by ROSELON_RS07010. KEGG R08209.
- CTP + 2-C-methyl-D-erythritol4-phosphate <-> PPi + 4--cytidine5-diphospho-2-C-methyl-D-erythritol in the cytosol. CTP: 2-C-Methyl-D-erythritol 4-phosphate cytidylyltransferase (EC 2.7.7.60), encoded by ROSELON_RS13455. KEGG R05633.
- ATP + 4--cytidine5-diphospho-2-C-methyl-D-erythritol <-> ADP + H+ + 2-phospho-4--cytidine5-diphospho-2-C-methyl-D-erythritol in the cytosol. ATP:4-(Cytidine 5'-diphospho)-2-C-methyl-D-erythritol 2-phosphotransferase (EC 2.7.1.148), encoded by ROSELON_RS06915. KEGG R05634.
- 2-phospho-4--cytidine5-diphospho-2-C-methyl-D-erythritol <-> CMP + 2-C-methyl-D-erythritol2-4-cyclodiphosphate in the cytosol. 2-Phospho-4-(cytidine 5'-diphospho)-2-C-methyl-D-erythritol CMP-lyase (cyclizing) (EC 4.6.1.12), encoded by ROSELON_RS13455. KEGG R05637.
- NADPH + H+ + 1-Hydroxy-2-methyl-2-butenyl 4-diphosphate -> H2O + NADP + Isopentenyldiphosphate in the cytosol. isopentenyl-diphosphate:NAD(P)+ oxidoreductase (EC 1.17.1.2), encoded by ROSELON_RS07010. KEGG R05884.

Subsystem: Terpenoid backbone biosynthesis